Cardiolipin Biosynthesis CL(11:0/11:0/11:0/24:0) (SMP0182432, PW184124)

Organism: Homo sapiens
Category: Metabolite Pathway / Metabolic

Description
Cardiolipin (CL) is an important component of the inner mitochondrial membrane where it constitutes about 20% of the total lipid composition. It is essential for the optimal function of numerous enzymes that are involved in mitochondrial energy metabolism (Wikipedia). Cardiolipin biosynthesis occurs mainly in the mitochondria, but there also exists an alternative synthesis route for CDP-diacylglycerol that takes place in the endoplasmic reticulum. This second route may supplement this pathway. All membrane-localized enzymes are coloured dark green in the image. First, dihydroxyacetone phosphate (or glycerone phosphate) from glycolysis is used by the cytosolic enzyme glycerol-3-phosphate dehydrogenase [NAD(+)] to synthesize sn-glycerol 3-phosphate. Second, the mitochondrial outer membrane enzyme glycerol-3-phosphate acyltransferase esterifies an acyl-group to the sn-1 position of sn-glycerol 3-phosphate to form 1-acyl-sn-glycerol 3-phosphate (lysophosphatidic acid or LPA). Third, the enzyme 1-acyl-sn-glycerol-3-phosphate acyltransferase converts LPA into phosphatidic acid (PA or 1,2-diacyl-sn-glycerol 3-phosphate) by esterifying an acyl-group to the sn-2 position of the glycerol backbone. PA is then transferred to the inner mitochondrial membrane to continue cardiolipin synthesis. Fourth, magnesium-dependent phosphatidate cytidylyltransferase catalyzes the conversion of PA into CDP-diacylglycerol. Fifth, CDP-diacylglycerol--glycerol-3-phosphate 3-phosphatidyltransferase synthesizes phosphatidylglycerophosphate (PGP). Sixth, phosphatidylglycerophosphatase and protein-tyrosine phosphatase dephosphorylates PGP to form phosphatidylglycerol (PG). Last, cardiolipin synthase catalyzes the synthesis of cardiolipin by transferring a phosphatidyl group from a second CDP-diacylglycerol to PG. It requires a divalent metal cation cofactor.

Reactions among these elements
1. Dihydroxyacetone phosphate + NADH => Glycerol 3-phosphate + NAD; catalyst: Glycerol-3-phosphate dehydrogenase [NAD(+)], cytoplasmic (GPD1)

Proteins
Glycerol-3-phosphate dehydrogenase [NAD(+)], cytoplasmic (GPD1, P21695); 1-Acyl-sn-glycerol-3-phosphate acyltransferase epsilon (AGPAT5, Q9NUQ2); Phosphatidate cytidylyltransferase 2 (CDS2, O95674); CDP-diacylglycerol--glycerol-3-phosphate 3-phosphatidyltransferase, mitochondrial (PGS1, Q32NB8); Phosphatidylglycerophosphatase and protein-tyrosine phosphatase 1 (PTPMT1, Q8WUK0); Cardiolipin synthase (CRLS1, Q9UJA2); Glycerol-3-phosphate acyltransferase

Genes in the diagram
GPAM

Metabolites
Coenzyme A; Cytidine monophosphate; Cytidine triphosphate; Dihydroxyacetone phosphate; Glycerol 3-phosphate; Hydrogen Ion; NAD; NADH; PG(16:0/16:0); Phosphate; Pyrophosphate; Undecanoyl-CoA; Water

References
PMID 16678169, PMID 21173190, PMID 22409430, PMID 18238778, PMID 16460752, PMID 24549054, PMID 7772607, PMID 14702039, PMID 17974005